One subsystem of Path2Models BMID000000140834, a genome-scale metabolic model of Synechococcus sp. (strain ATCC 27264 / PCC 7002 / PR-6): 1 reaction and 1 gene.
The model assigns no subsystems; reactions are grouped by the KEGG pathway of their KEGG reaction, so a group may be only a fragment of its pathway. Arrows are two-way because the pipeline did not curate directions.

1. dTDPglucose 4,6-hydro-lyase, EC 4.2.1.46
   H2O + dTDP-4-dehydro-6-deoxy-alpha-D-glucose <=> dTDP-alpha-D-glucose  (intracellular)
   Genes: SYNPCC7002_A2339

Subsystem: Biosynthesis of vancomycin group antibiotics